One subsystem of BPE_RA2 (Devlin-Moyer/macaw), a genome-scale metabolic model of an organism or community that the file does not name: 20 reactions and 51 genes.

- Parapyruvate <=> 2 Pyruvate in the system. 4-hydroxy-4-methyl-2-oxoglutarate pyruvate-lyase (pyruvate-forming) (EC 4.1.3.17), encoded by BP1186.
- 4-Carboxy-4-hydroxy-2-oxoadipate <=> Pyruvate + Oxaloacetate in the system. 4-carboxy-4-hydroxy-2-oxoadipate oxaloacetate-lyase (pyruvate-forming) (EC 4.1.3.17), encoded by BP1186.
- 2,3-Dihydroxybenzoate <=> CO2 + Catechol in the system. 2,3-dihydroxybenzoate carboxy-lyase (EC 4.1.1.46), encoded by BP0578.
- ATP + CoA + Benzoate <=> Diphosphate + AMP + Benzoyl-CoA in the system. benzoate:CoA ligase (AMP-forming) (EC 6.2.1.25), encoded by BP2811.
- NADP+ + (S)-3-Hydroxybutanoyl-CoA <=> NADPH + H+ + Acetoacetyl-CoA in the system. (S)-3-Hydroxybutanoyl-CoA:NADP+ oxidoreductase (EC 1.1.1.157), encoded by BP0217.
- H2O + NAD+ + 2-Hydroxymuconate semialdehyde <=> NADH + H+ + 2-Hydroxymuconate in the system. 2-hydroxymuconate semialdehyde:NAD+ 6-oxidoreductase (EC 1.2.1.85), encoded by BP0465 or BP0919.
- 2-Carboxy-2,5-dihydro-5-oxofuran-2-acetate <=> CO2 + 2-Oxo-2,3-dihydrofuran-5-acetate in the system. 4-Carboxymuconolactone carboxy-lyase (EC 4.1.1.44), encoded by BP0225.
- H2O + 2-Oxo-2,3-dihydrofuran-5-acetate <=> 3-Oxoadipate in the system. 4-carboxymethylbut-3-en-4-olide enol-lactonohydrolase (EC 3.1.1.24), encoded by BP0225.
- Succinyl-CoA + 3-Oxoadipate <=> Succinate + 3-Oxoadipyl-CoA in the system. Succinyl-CoA:3-oxoadipate CoA-transferase (EC 2.8.3.6), encoded by BP0221 or BP0222 or BP1788 or BP1789.
- NAD+ + 3-Hydroxypimeloyl-CoA <=> NADH + H+ + 3-Oxopimeloyl-CoA in the system. 3-hydroxypimeloyl-CoA:NAD+ oxidoreductase (EC 1.1.1.35, 1.1.1.259), encoded by BP0669.
- CoA + 3-Oxopimeloyl-CoA <=> Acetyl-CoA + Glutaryl-CoA in the system. dicarboxylate 3oxoacyl-coa thiolase (c7:0) (EC 2.3.1.16), encoded by BP2059 or BP0668.
- Acceptor + Glutaryl-CoA <=> Reduced acceptor + Glutaconyl-1-CoA in the system. glutaryl-CoA:(acceptor) 2,3-oxidoreductase (non-decarboxylating) (EC 1.3.99.32), encoded by BP0634 or BP0625.
- Acceptor + Cyclohexane-1-carboxyl-CoA <=> Reduced acceptor + Cyclohex-1-ene-1-carboxyl-CoA in the system. rxn06944 (EC 1.3.-.-), encoded by BP0625.
- H2O + Cyclohex-1-ene-1-carboxyl-CoA <=> 2-Hydroxycyclohexane-1-carboxyl-CoA in the system. rxn03879 (EC 4.2.1.-), encoded by BP3277.
- NAD+ + 2-Hydroxycyclohexane-1-carboxyl-CoA <=> NADH + H+ + 2-Ketocyclohexane-1-carboxyl-CoA in the system. rxn03864 (EC 1.1.1.-), encoded by BP2441 or BP2554 or BP2854 or BP0772 or BP1128 or BP2094 or BP2841 or BP1785 or BP1672 or BP1668 or BP0859 or BP0229 or BP1923 or BP1163 or BP0464 or BP1222 or BP2454 or BP3244 or BP0219 or BP1132 or BP1645 or BP0466.
- NAD+ + 6-Carboxyhexanoyl-CoA <=> NADH + H+ + 6-Carboxyhex-2-enoyl-CoA in the system. pimeloyl-CoA:NAD+ oxidoreductase (EC 1.3.1.62), encoded by BP0652 or BP0653 or BP0420.
- ATP + CoA + Cyclohexane-1-carboxylate <=> Diphosphate + AMP + Cyclohexane-1-carboxyl-CoA in the system. rxn03896 (EC 6.2.1.-), encoded by BP0532 or BP0624 or BP2870 or BP0778 or BP0329 or BP0930 or BP3246.
- NADH + Oxygen + H+ + Benzoate <=> NAD+ + (1R,6S)-1,6-Dihydroxycyclohexa-2,4-diene-1-carboxylate in the system. benzoate 1,2-dioxygenase (EC 1.14.12.10), encoded by BP2091.
- NADPH + Oxygen + H+ + Benzoate <=> NADP+ + (1R,6S)-1,6-Dihydroxycyclohexa-2,4-diene-1-carboxylate in the system. rxn03898 (EC 1.14.12.10), encoded by BP2091.
- (1E)-4-Oxobut-1-ene-1,2,4-tricarboxylate <=> (1E,3E)-4-Hydroxybuta-1,3-diene-1,2,4-tricarboxylate in the system. 4-oxalomesaconate keto---enol-isomerase (EC 5.3.2.8), encoded by BP0922.

Subsystem: Benzoate degradation